One subsystem of iCN718 strain model 470.2668, a genome-scale metabolic model of Acinetobacter baumannii strain 470.2668: 9 reactions and 7 genes.

reaction | equation | compartment | EC | gene rule | PMID
Methylenetetrahydrofolate dehydrogenase (NADP) | 5,10-Methylenetetrahydrofolate + Nicotinamide adenine dinucleotide phosphate <=> 5,10-Methenyltetrahydrofolate + Nicotinamide adenine dinucleotide phosphate - reduced | cytosol | 1.5.1.5 | ABAYE0812 | -
Methenyltetrahydrofolate cyclohydrolase | H2O + 5,10-Methenyltetrahydrofolate => 10-Formyltetrahydrofolate + H+ | cytosol | 1.5.1.15, 3.5.4.9 | ABAYE0812 | -
Methenyltetrahydrofolate cyclohydrolase | H2O + 5,10-Methenyltetrahydrofolate <=> 10-Formyltetrahydrofolate | cytosol | 1.5.1.15, 3.5.4.9 | ABAYE0812 | -
Formyltetrahydrofolate deformylase | 10-Formyltetrahydrofolate + H2O => Formate + H+ + 5,6,7,8-Tetrahydrofolate | cytosol | 3.5.1.10 | ABAYE3322 | -
Dihydrofolate reductase | 7,8-Dihydrofolate + H+ + Nicotinamide adenine dinucleotide phosphate - reduced <=> Nicotinamide adenine dinucleotide phosphate + 5,6,7,8-Tetrahydrofolate | cytosol | 1.5.1.3 | ABAYE3315 or ABAYE3644 | -
5 10 methylenetetrahydrofolatereductase  NADPH | 2 H+ + 5,10-Methylenetetrahydrofolate + Nicotinamide adenine dinucleotide phosphate - reduced => 5-Methyltetrahydrofolate + Nicotinamide adenine dinucleotide phosphate | cytosol | 1.5.1.20 | ABAYE1141 or ABAYE1792 | -
5,10-methylenetetrahydrofolate reductase (NADH) | 2 H+ + 5,10-Methylenetetrahydrofolate + Nicotinamide adenine dinucleotide - reduced <=> 5-Methyltetrahydrofolate + Nicotinamide adenine dinucleotide | cytosol | 1.5.1.20 | ABAYE1141 or ABAYE1792 | -
Thymidylate synthase | DUMP C9H11N2O8P + 5,10-Methylenetetrahydrofolate => 7,8-Dihydrofolate + DTMP C10H13N2O8P | cytosol | 2.1.1.45 | ABAYE3314 | -
Dihydrofolate reductase (NAD+) | 7,8-Dihydrofolate + H+ + Nicotinamide adenine dinucleotide - reduced => Nicotinamide adenine dinucleotide + 5,6,7,8-Tetrahydrofolate | cytosol | 1.5.1.3 | ABAYE3315 or ABAYE3644 | -

Genes: ABAYE3315, ABAYE3644, ABAYE0812, ABAYE1141, ABAYE1792, ABAYE3314, ABAYE3322

Subsystem: One carbon pool by folate